Tyrosine metabolism in Escherichia coli O157 H7 str FRIK966
Subsystem of AGORA2 Escherichia coli O157 H7 str FRIK966, a genome-scale metabolic model of Escherichia coli O157 H7 str FRIK966, version 2.01. It holds 5 reactions and 6 genes.

reaction | equation | compartment | EC | gene rule | PMID
Arogenate dehydrogenase (NAD+) | L-Arogenate + NAD+ <-> CO2 + NADH + L-tyrosine | cytosol | 1.3.1.43 | 570506.3.1535_10_23.peg | -
2-iminoacetate synthase | S-Adenosyl-L-methionine + NADPH + L-tyrosine <-> 5-Deoxyadenosine + H+ + Iminoglycine + L-methionine + NADP+ + p-Cresol | cytosol | - | 570506.3.2925.peg | -
Tyrosine Transaminase | 2-Oxoglutarate + L-tyrosine <-> 3-(4-hydroxyphenyl)pyruvate + L-glutamate | cytosol | 2.6.1.1, 2.6.1.5, 2.6.1.57, 2.6.1.9 | 570506.3.1436_16.peg or 570506.3.2000_16_21.peg or 570506.3.2000_16_21.peg or 570506.3.3413_20.peg | -
prephenate dehydrogenase | NAD+ + Prephenate -> 3-(4-hydroxyphenyl)pyruvate + CO2 + NADH | cytosol | 1.3.1.12 | 570506.3.1535_10_23.peg | -
PrephenateNADP+ oxidoreductase(decarboxylating) | NADP+ + Prephenate -> 3-(4-hydroxyphenyl)pyruvate + CO2 + NADPH | cytosol | 1.3.1.13 | MBRIEC_RS0107640 | -